One subsystem of Escherichia_coli_O157:H7_str._Sakai_Metacyc (JunGeng/Microbiota-D3), a genome-scale metabolic model of Escherichia coli O157:H7 str. Sakai: 8 reactions and 13 genes.

reaction | equation | compartment | EC | gene rule | PMID
isocitrate lyase | D-threo-isocitrate <-> glyoxylate + succinate | system | 4.1.3.1 | aceA | -
malate synthase;malate synthase G;Malate synthase G GlcB;malate synthase A | acetyl-CoA + glyoxylate + H2O -> CoA + (S)-malate + H+ | system | 2.3.3.9 | aceB | -
fumarase;fumarate hydratase;fumarase C;fumarase A;fumarase B | (S)-malate <-> fumarate + H2O | system | 4.2.1.2 | fumA or fumC or fumA or ydhZ or yggD or fumA | -
malate dehydrogenase;malate dehydrogenase (NAD-linked);malate dehydrogenase (NAD) | (S)-malate + NAD+ <-> NADH + oxaloacetate + H+ | system | 1.1.1.37 | mdh | -
citrate synthase | acetyl-CoA + oxaloacetate + H2O -> citrate + CoA + H+ | system | 2.3.3.16, 2.3.3.1 | prpC or gltA | -
citrate hydro-lyase;citrate dehydratase;citrate hydro-lyase (cis-aconitate-forming);aconitase;aconitate hydratase;Cytoplasmic aconitate hydratase | citrate <-> cis-aconitate + H2O | system | - | acnB or acnA | -
D-threo-isocitrate hydro-lyase (cis-aconitate-forming);aconitate hydratase;aconitase | cis-aconitate + H2O <-> D-threo-isocitrate | system | - | acnB or acnA | -
succinyl-CoA synthetase (ADP-forming);succinate-CoA ligase;Succinyl-CoA ligase;succinyl-CoA ligase | ATP + CoA + succinate <-> ADP + phosphate + succinyl-CoA | system | 6.2.1.5 | sucC or sucD | -

Genes: aceA, fumA, fumC, ydhZ, yggD, prpC, gltA, acnB, acnA, sucC, sucD, aceB, mdh

Subsystem: TCA cycle V (2-oxoglutarate:ferredoxin oxidoreductase)